# Cyanoamino acid metabolism - Cedecea neteri ND14a
KEGG pathway cen00460
Organism: Cedecea neteri ND14a (Prokaryotes > Bacteria > Enterobacteria > Cedecea)
Projected from a reference pathway through KEGG orthologs, so not all of it need apply to this organism.
Class: Metabolism > Metabolism of other amino acids

[Reactions]
* L-Aspartate => L-Asparagine. ATP + L-Aspartate + Ammonia <=> AMP + Diphosphate + L-Asparagine (R00483, EC 6.3.1.1). Catalysed by aspartate--ammonia ligase: LH86_05220.
* L-Asparagine => L-Aspartate. L-Asparagine + H2O <=> L-Aspartate + Ammonia (R00485, EC 3.5.1.1). Catalysed by L-asparaginase: ansA (LH86_13605); L-asparaginase / beta-aspartyl-peptidase: LH86_19670.
* 3-Cyano-L-alanine => gamma-Glutamyl-beta-cyanoalanine. 3-Cyano-L-alanine + L-Glutamate <=> gamma-Glutamyl-beta-cyanoalanine + H2O (R03970, EC 2.3.2.2). Catalysed by gamma-glutamyltranspeptidase / glutathione hydrolase: ggt (LH86_03930).
* 3-Aminopropiononitrile => gamma-Glutamyl-beta-aminopropiononitrile. 3-Aminopropiononitrile + L-Glutamate <=> gamma-Glutamyl-beta-aminopropiononitrile + H2O (R03971, EC 2.3.2.2). Catalysed by gamma-glutamyltranspeptidase / glutathione hydrolase: ggt.
* Dhurrin => (S)-4-Hydroxymandelonitrile. Dhurrin + H2O <=> (S)-4-Hydroxymandelonitrile + beta-D-Glucose (R10035, EC 3.2.1.21). Catalysed by beta-glucosidase: LH86_11510.
* Glycine <=> L-Serine. 5,10-Methylenetetrahydrofolate + Glycine + H2O <=> Tetrahydrofolate + L-Serine (R00945, EC 2.1.2.1). Catalysed by glycine hydroxymethyltransferase: LH86_21855.
* Prunasin => Mandelonitrile. Prunasin + H2O <=> Mandelonitrile + D-Glucose (R02558, EC 3.2.1.21). Catalysed by beta-glucosidase: LH86_11510.
* Amygdalin => Prunasin. Prunasin + D-Glucose <=> Amygdalin + H2O (R02985, EC 3.2.1.21). Catalysed by beta-glucosidase: LH86_11510.
* Lotaustralin => (2R)-2-Hydroxy-2-methylbutanenitrile. Lotaustralin + H2O <=> (2R)-2-Hydroxy-2-methylbutanenitrile + beta-D-Glucose (R10039, EC 3.2.1.21). Catalysed by beta-glucosidase: LH86_11510.
* Linamarin => Acetone cyanohydrin. Linamarin + H2O <=> Acetone cyanohydrin + beta-D-Glucose (R10040, EC 3.2.1.21). Catalysed by beta-glucosidase: LH86_11510.

[Compounds on the reference map, across all species]
Ammonia; Glycine; L-Aspartate; L-Serine; L-Phenylalanine; L-Tyrosine; L-Cysteine; L-Asparagine; L-Valine; Glutamate; L-Isoleucine; Formamide; Mandelonitrile; Prunasin; Hydrogen cyanide; Alanine; Linamarin; 3-Cyano-L-alanine; Acetone cyanohydrin; N-Hydroxy-L-tyrosine; (E)-2-Methylpropanal oxime; (S)-4-Hydroxymandelonitrile; (E)-4-Hydroxyphenylacetaldoxime; Dhurrin; 3-Aminopropiononitrile; gamma-Glutamyl-beta-cyanoalanine; alpha-Aminopropiononitrile; gamma-Amino-gamma-cyanobutanoate; gamma-Glutamyl-beta-aminopropiononitrile; Amygdalin; Lotaustralin; N,N-Dihydroxy-L-tyrosine; Phenylacetonitrile; (Z)-Phenylacetaldehyde oxime; (2R)-2-Hydroxy-2-methylbutanenitrile; (E)-2-Methylbutanal oxime; N-Hydroxy-L-phenylalanine; (E)-Phenylacetaldoxime; N,N-Dihydroxy-L-phenylalanine; N-Hydroxy-L-isoleucine; N,N-Dihydroxy-L-isoleucine; (Z)-2-Methylbutanal oxime; N-Hydroxy-L-valine; N,N-Dihydroxy-L-valine; (Z)-2-Methylpropanal oxime

[Related pathways]
* Alanine, aspartate and glutamate metabolism; Glycine, serine and threonine metabolism; Cysteine and methionine metabolism; Valine, leucine and isoleucine biosynthesis; Tyrosine metabolism; Phenylalanine metabolism; beta-Alanine metabolism; Selenocompound metabolism; D-Amino acid metabolism; Glutathione metabolism; Nitrogen metabolism
